Glycolysis / Gluconeogenesis in Bacillus subtilis subsp. subtilis str. 168
Subsystem of TuH1_transposed_filled_constrained (YahyaFarooqi/AntiGEM), a genome-scale metabolic model of Bacillus subtilis subsp. subtilis str. 168. It holds 10 reactions and 14 genes.
The model file names no subsystems; reactions are grouped by the subsystem or pathway that their identifiers have in BiGG, VMH, KEGG or MetaCyc, so a group may be only a fragment of its pathway.

- D-Glucose 6-phosphate => D-Fructose 6-phosphate in the cytosol. Glucose-6-phosphate isomerase (EC 5.3.1.9), encoded by pgi.
- ATP + D-Fructose 6-phosphate => ADP + D-Fructose 1,6-bisphosphate + H+ in the cytosol. Phosphofructokinase (EC 2.7.1.11), encoded by pfkA.
- D-Fructose 1,6-bisphosphate => Dihydroxyacetone phosphate + Glyceraldehyde 3-phosphate in the cytosol. Fructose-bisphosphate aldolase (EC 4.1.2.13), encoded by iolJ or fbaA.
- Dihydroxyacetone phosphate => Glyceraldehyde 3-phosphate in the cytosol. Triose-phosphate isomerase (EC 5.3.1.1), encoded by tpiA.
- Glyceraldehyde 3-phosphate + Nicotinamide adenine dinucleotide + Phosphate => 3-Phospho-D-glyceroyl phosphate + H+ + Nicotinamide adenine dinucleotide - reduced in the cytosol. Glyceraldehyde-3-phosphate dehydrogenase (EC 1.2.1.12, 1.2.1.59), encoded by gapA.
- 3-Phospho-D-glyceroyl phosphate + ADP => 3-Phospho-D-glycerate + ATP in the cytosol. Phosphoglycerate kinase (EC 2.7.2.3), encoded by pgk.
- 3-Phospho-D-glycerate => D-Glycerate 2-phosphate in the cytosol. Phosphoglycerate mutase (EC 5.4.2.1, 5.4.2.11, 5.4.2.12), encoded by pgm.
- D-Glycerate 2-phosphate => H2O + Phosphoenolpyruvate in the cytosol. Enolase (EC 4.2.1.11), encoded by eno.
- ADP + H+ + Phosphoenolpyruvate => ATP + Pyruvate in the cytosol. Pyruvate kinase (EC 2.7.1.40), encoded by pyk.
- Coenzyme A + Nicotinamide adenine dinucleotide + Pyruvate => Acetyl-CoA + CO2 + Nicotinamide adenine dinucleotide - reduced in the cytosol. Pyruvate dehydrogenase (EC 1.8.1.4, 1.2.1.51, 1.2.4.1, 2.3.1.12), encoded by pdhA and pdhB and pdhC and pdhD.